Exchange and demand reactions in an organism or community that the file does not name
Subsystem of bin91.mdl (vicru93/Community-scale-metabolic-modelling-in-AD), a genome-scale metabolic model of an organism or community that the file does not name. It holds 104 reactions.

Boundary reactions, extracellular space, both ways: Inosine; ala-L-asp-L; XAN; (R)-1,2-Propanediol; crotonobetaine; GLUM; L-alanylglycine; TRHL; Pyruvate; Cytosine; D-Fructose; Maltose; Mn2+; NADP; Enterobactin; NH3; Cl-; K+; Ala-Ala; Deoxyadenosine; N-Acetyl-D-glucosamine; L-Tryptophan; L-Methionine; Mg; CO2; ala-L-Thr-L; Gly-Tyr; H+; Co2+; Gly-Gln; Palmitate; Deoxyuridine; Na+; Gly-Phe; Thymidine; Thiamin; CoA; Salicin; ocdca; Acetate; H2S; Deoxyinosine; Sulfite; D-Lactate; H2S2O3; Dulcose; Deoxycytidine; Butyro-betaine; Gly-Met; gly-asp-L; Uracil; L-Proline; Adenosine; Ala-His; met-L-ala-L; Deoxyguanosine; Cytidine; Ala-Leu; Ni2+; gly-pro-L; Fe-enterochlin; H2O; Sucrose; Putrescine; Folate; fe3; Zn2+; Cu2+; GSH; Gly-Cys; D-Mannitol; H2; Uridine; Myristic acid; BET; Citrate; O2; AMP; Spermidine; Tetrathionate; Formate; Choline; Ursin; Cys-Gly; Ethanol; Glycine; Riboflavin; Fe2+; ala-L-glu-L; Gly-Leu; Nitrite; gly-glu-L; L-Serine; ARSENOBETAINE; Acetaldehyde; D-Glucose; Ala-Gln; Ca2+; Phosphate; gly-asn-L; GMP; D-Mannose.

Boundary reactions, cytosol, leaves the system: Biomass; glycogen(n-1).